EMBL GEMs Hydrotalea flava: Valine, leucine, and isoleucine metabolism
Organism: Hydrotalea flava
7 reactions and 3 genes.
The model file names no subsystems; reactions are grouped by the subsystem or pathway that their identifiers have in BiGG, VMH, KEGG or MetaCyc, so a group may be only a fragment of its pathway.

1. 3-hydroxyisobutyryl-CoA hydrolase (3HBCOAHL), EC 3.1.2.4
   H2O + (S)-3-Hydroxyisobutyryl-CoA => CoA + H+ + 3-Hydroxy-2-methylpropanoate  (cytosol)

2. Acyl CoA dehydrogenase  isobutyryl CoA (ACOADH2), EC 1.3.99.2
   O2 + 2 Isobutyryl-CoA => 2 H2O + 2 2-Methylprop-2-enoyl-CoA  (cytosol)
   Genes: WP_074418933.1 or WP_075051667.1

3. Isoleucine transaminase (ILETA), EC 2.6.1.42
   2-Oxoglutarate + L-Isoleucine <=> (S)-3-Methyl-2-oxopentanoate + L-Glutamate  (cytosol)
   Genes: WP_075051464.1

4. Leucine transaminase (LEUTA), EC 2.6.1.67
   2-Oxoglutarate + L-Leucine <=> 4-Methyl-2-oxopentanoate + L-Glutamate  (cytosol)
   Genes: WP_075051464.1

5. L leucine dehydrogenase (LLEUDr), EC 1.4.1.9
   H2O + L-Leucine + NAD+ <=> 4-Methyl-2-oxopentanoate + H+ + NADH + Ammonium  (cytosol)

6. Valine transaminase (VALTA), EC 2.6.1.6
   2-Oxoglutarate + L-Valine <=> 3-Methyl-2-oxobutanoate + L-Glutamate  (cytosol)
   Genes: WP_075051464.1

7. Valine dehydrogenase (VALDHr), EC 1.4.1.23, 1.4.1.9
   H2O + NAD+ + L-Valine <=> 3-Methyl-2-oxobutanoate + H+ + NADH + Ammonium  (cytosol)

Genes: WP_074418933.1, WP_075051667.1, WP_075051464.1